One subsystem of NT5048 (franciscozorrilla/melanie_screen_GEMs), a genome-scale metabolic model of an organism or community that the file does not name: 6 reactions and 2 genes.
The model file names no subsystems; reactions are grouped by the subsystem or pathway that their identifiers have in BiGG, VMH, KEGG or MetaCyc, so a group may be only a fragment of its pathway.

1. 4-hydroxybenzoate--coenzyme A ligase, EC 6.2.1.27
   4-Hydroxybenzoate + ATP + CoA => AMP + Diphosphate + 4 hydroxybenoyl CoA  (cytosol)

2. 4-hydroxybenzoylCoA reducatse
   6 H+ + 4 hydroxybenoyl CoA + Ferredoxin (reduced form 4:2) => H2O + Benzoyl-CoA + Ferredoxin (oxidized form 4:2)  (cytosol)
   Genes: NZ_CP070062_1_627 and NZ_CP070062_1_628

3. Benzoylsuccinyl-CoA thiolase
   CoA + 4 H+ + O-Succinylbenzoyl-CoA <=> Succinyl-CoA + Benzoyl-CoA  (cytosol)

4. Succinyl:benzoate CoA transferase
   4 H+ + Succinyl-CoA + Benzoate <=> Succinate + Benzoyl-CoA  (cytosol)

5. Succinyl:4-hydroxybenzoate CoA transferase
   4-Hydroxybenzoate + Succinyl-CoA <=> Succinate + 4 hydroxybenoyl CoA  (cytosol)

6. P-cresol transport vis diffusion (extra-organism to periplasm)
   P-Cresol [periplasm] <=> P-Cresol [extracellular space]

Subsystem: Aromatic Compound degradation